One subsystem of blankName (saracardoso/Metabolic_Models), a genome-scale metabolic model of Homo sapiens: 40 reactions and 39 genes.

reaction | equation | compartment | EC | gene rule | PMID
MAR03877 | H2O + SAH -> adenosine + homocysteine | cytosol | 3.3.1.1 | AHCY or AHCYL2 or AHCYL1 | 8093102 Closed in the default model.
MAR03879 | homocysteine + serine -> H2O + L-cystathionine | cytosol | 4.2.1.22 | CBS | 681363
MAR03881 | H2O + L-cystathionine -> 2-oxobutyrate + cysteine + H+ + NH3 | cytosol | 4.4.1.1 | CTH | 10212249, 629532 Closed in the default model.
MAR03912 | AKG + cysteine <-> glutamate + mercaptopyruvate | cytosol | 2.6.1.1, 2.6.1.3 | GOT1 or GOT2 | 7426616, 7719646
MAR05391 | 4-methylthio-2-oxobutanoic acid + glutamate -> AKG + methionine | cytosol | 2.6.1.5 | TAT | - Closed in the default model.
MAR08066 | 3-sulfopyruvate + glutamate <-> AKG + L-cysteate | cytosol | 2.6.1.1, 2.6.1.3 | GOT1 or GOT2 | -
MAR03875 | ATP + H2O + methionine -> Pi + PPi + SAM | cytosol | 2.5.1.6 | MAT2B or MAT1A or MAT2A | 7213623 Closed in the default model.
MAR05390 | H2O + methionine + O2 -> 4-methylthio-2-oxobutanoic acid + H+ + H2O2 + NH3 | cytosol | 1.4.3.2 | IL4I1 | - Closed in the default model.
Methionine Transaminase | methionine + pyruvate -> alanine + 4-Methyl-Thio-Oxo-Butyrate | cytosol | 3.1.1.3 | - | 1770796, 3689352, 7848263, 619045 Closed in the default model.
Methionine Decarboxylase | H+ + 4-Methyl-Thio-Oxo-Butyrate -> CO2 + 3-Methyl-Thio-Propionate | cytosol | 3.1.1.3 | - | 100496, 619045 Closed in the default model.
MAR03928 | H+ + mercaptopyruvate + sulfite -> H2S2O3 + pyruvate | cytosol | 2.8.1.2 | MPST or TST | 1953758, 851908 Closed in the default model.
L-Cysteine L-Homocysteine-Lyase (Deaminating) | cysteine + H2O <-> H+ + H2S + NH4+ + pyruvate | cytosol | 4.4.1.1 | CTH | 10212249, 629532
MAR04323 | H+ + H2S + serine -> cysteine + H2O | cytosol | 4.2.1.22 | CBS | 681363 Closed in the default model.
MAR03995 | cystine + H+ + NADPH <-> 2 cysteine + NADP+ | cytosol | 1.8.1.9 | ATG9B or TXNRD2 or TXNRD3 or TXNRD1 | 18042542
MAR04302 | cysteine + H2O -> 2 H+ + H2S + NH3 + pyruvate | cytosol | 4.4.1.1, 4.4.1.8 | CTH | 10212249, 629532 Closed in the default model.
MAR08685 | 3-mercaptolactate + cysteine + NAD+ -> 3-mercaptolactate-cysteine-disulfide + H+ + NADH | cytosol | - | - | - Closed in the default model.
Formation of Sulfocysteine | cysteine + H+ + sulfite -> S-Sulfo-L-Cysteine | cytosol | - | - | 2621485 Closed in the default model.
MAR06515 | mercaptopyruvate + sulfite -> pyruvate + thiosulfate | cytosol | 2.8.1.2 | MPST or TST | -
MAR06518 | hydrogen-cyanide + mercaptopyruvate -> H+ + pyruvate + thiocyanate | cytosol | 2.8.1.2 | MPST or TST | -
MAR03917 | 5-methyl-THF + homocysteine -> H+ + methionine + THF | cytosol | 2.1.1.13 | MTR | 7961628, 9013615
MAR03920 | H2O + homocysteine-thiolactone <-> H+ + homocysteine | cytosol | 3.1.1.2 | PON1 or PON3 or PON2 | 12234471, 11226414
Formation of Homocystine | 2 GSH + L-Homocystine <-> GSSG + 2 homocysteine | cytosol | - | - | 6808450, 24302617
MAR03919 | H2O + N-acetylmethionine -> acetate + methionine | cytosol | 3.5.1.14 | ABHD14A-ACY1 or ACY1 | 9518469 Closed in the default model.
MAR03996 | cystine + H+ + NADH -> 2 cysteine + NAD+ | cytosol | 1.8.1.6 | - | - Closed in the default model.
MAR05381 | PAPS + thioredoxin -> 2 H+ + oxidized thioredoxin + PAP + sulfite | cytosol | - | SULT1A3 | -
MAR05385 | methylthioribose-1p -> S-methyl-5-thio-D-ribulose-1-phosphate | cytosol | 5.3.1.23 | MRI1 | -
MAR05386 | S-methyl-5-thio-D-ribulose-1-phosphate -> 2,3-diketo-5-methylthiopentyl-1-phosphate + H2O | cytosol | 4.2.1.109 | APIP | -
Acireductone Synthase | 2,3-diketo-5-methylthiopentyl-1-phosphate + H2O -> 1,2-dihydroxy-5-(methylthio)pent-1-en-3-one + Pi | cytosol | 3.1.3.77 | ENOPH1 | 21749716
Acireductone Dixoygenase 1 | 1,2-dihydroxy-5-(methylthio)pent-1-en-3-one + O2 -> 4-methylthio-2-oxobutanoic acid + formate + 2 H+ | cytosol | 1.13.11.54 | ADI1 | 21749716
MAR05418 | CoA + H+ + N-acetylmethionine -> acetyl-CoA + methionine | mitochondria | 2.3.1.1 | NAGS | 12594532, 12459178 Closed in the default model.
MAR05419 | CoA + H+ + N-acetyl-L-cysteine <-> acetyl-CoA + cysteine | mitochondria | 2.3.1.1 | NAGS | 8898873, 7126172
MAR06519 | 3-mercaptolactate + NAD+ -> H+ + mercaptopyruvate + NADH | cytosol | 1.1.1.27 | LDHB or UEVLD or LDHC or LDHAL6A or LDHAL6B | - Closed in the default model.
MAR06520 | hydrogen-cyanide + thiosulfate -> H+ + sulfite + thiocyanate | mitochondria | 2.8.1.1 | MPST or TST | 1953758, 9070219 Closed in the default model.
MAR04189 | H2O + O2 + sulfite -> H2O2 + sulfate | mitochondria | 1.8.3.1 | SUOX | 12763039, 16475804, 17459792 Closed in the default model.
MAR08062 | dehydroalanine + NADPH + PAPS -> L-cysteate + NADP+ + PAP | cytosol | - | SULT1A3 | -
MAR08068 | (S)-3-sulfolactate + NAD+ <-> 3-sulfopyruvate + H+ + NADH | cytosol | 1.1.1.37 | MDH1 or MDH1B | -
MAR08069 | (S)-3-sulfolactate + NAD+ <-> 3-sulfopyruvate + H+ + NADH | mitochondria | 1.1.1.37 | MDH2 | -
MAR08067 | 3-sulfopyruvate + glutamate <-> AKG + L-cysteate | mitochondria | 2.6.1.1, 2.6.1.3 | GOT2 | -
MAR08682 | cystine + 2 GSH -> 2 cysteine + GSSG | cytosol | - | - | - Closed in the default model.
Hypotaurine Oxidase, Extracellular | O2 + 2 hypotaurine -> 2 taurine | extracellular | - | - | - Closed in the default model.

Genes: MAT2B, MAT1A, MAT2A, AHCY, AHCYL2, AHCYL1, CBS, CTH, GOT1, GOT2, MTR, ABHD14A-ACY1, ACY1, PON1, PON3, PON2, MPST, TST, ATG9B, TXNRD2, TXNRD3, TXNRD1, SUOX, SULT1A3, MRI1, APIP, ENOPH1, ADI1, IL4I1, TAT, NAGS, LDHB, UEVLD, LDHC, LDHAL6A, LDHAL6B, MDH1, MDH1B, MDH2

Subsystem: Cysteine and methionine metabolism